Peptidoglycan biosynthesis in Syntrophomonas wolfei subsp. wolfei (strain DSM 2245B / Goettingen)
Subsystem of Path2Models BMID000000140261, a genome-scale metabolic model of Syntrophomonas wolfei subsp. wolfei (strain DSM 2245B / Goettingen). It holds 15 reactions and 13 genes.
The model assigns no subsystems; reactions are grouped by the KEGG pathway of their KEGG reaction, so a group may be only a fragment of its pathway. Arrows are two-way because the pipeline did not curate directions.

1. UDP-N-acetylmuramoyl-L-alanyl-D-glutamyl-meso-2,6-diaminoheptanedioate:D-alanyl-D-alanine ligase(ADP-forming) (MNXR5251_i), EC 6.3.2.10, 6.3.2.15
   H(+) + UDP-N-acetylmuramoyl-L-alanyl-D-glutamyl-6-carboxy-L-lysyl-D-alanyl-D-alanine + ADP + phosphate <-> UDP-N-acetylmuramoyl-L-alanyl-D-gamma-glutamyl-meso-2,6-diaminoheptanedioate(4-) + ATP + D-alanyl-D-alanine  (intracellular)
   Genes: Swol_0822
   KEGG R04617

2. D-alanine:D-alanine ligase (ADP-forming) (MNXR614_i), EC 6.3.2.4
   H(+) + D-alanyl-D-alanine + ADP + phosphate <-> 2 D-alanine zwitterion + ATP  (intracellular)
   Genes: Swol_1155
   KEGG R01150

3. UDP-N-acetylmuramoyl-L-alanyl-D-glutamyl-L-lysine:alanyl-D-alanine ligase (ADP-forming) (MNXR56012_i), EC 6.3.2.10
   H(+) + ADP + UDP-N-acetyl-alpha-D-muramoyl-L-alanyl-gamma-D-glutamyl-L-lysyl-D-alanyl-D-alanine + phosphate <-> ATP + D-alanyl-D-alanine + UDP-N-acetylmuramoyl-L-alanyl-D-gamma-glutamyl-L-lysine(3-)  (intracellular)
   Genes: Swol_0822
   KEGG R04573

4. UDP-N-acetylmuramoyl-L-alanyl-D-glutamate:(L)-meso-2,6-diaminoheptanedioate gamma-ligase (ADP-forming) (MNXR5186_i), EC 6.3.2.13
   H(+) + UDP-N-acetylmuramoyl-L-alanyl-D-gamma-glutamyl-meso-2,6-diaminoheptanedioate(4-) + ADP + phosphate <-> ATP + meso-2,6-diaminopimelic acid dizwitterion + UDP-N-acetylmuramoyl-L-alanyl-D-glutamate(4-)  (intracellular)
   Genes: Swol_0821
   KEGG R02788

5. UDP-N-acetylmuramoyl-L-alanine:D-glutamate ligase(ADP-forming) (MNXR5205_i), EC 6.3.2.9
   H(+) + ADP + phosphate + UDP-N-acetylmuramoyl-L-alanyl-D-glutamate(4-) <-> UDP-N-acetylmuramoyl-L-alaninate(3-) + ATP + D-glutamate  (intracellular)
   Genes: Swol_0824
   KEGG R02783

6. UDP-N-acetylmuramate:L-alanine ligase (ADP-forming) (MNXR55986_i), EC 6.3.2.8
   H(+) + UDP-N-acetylmuramoyl-L-alaninate(3-) + ADP + phosphate <-> ATP + L-alanine zwitterion + UDP-N-acetyl-alpha-D-muramate  (intracellular)
   Genes: Swol_0827
   KEGG R03193

7. UDP-N-acetylmuramate:NADP+ oxidoreductase (MNXR56251_i), EC 1.1.1.158
   H(+) + NADH(2-) + UDP-N-acetyl-3-O-(1-carboxylatovinyl)-alpha-D-glucosamine <-> UDP-N-acetyl-alpha-D-muramate + NAD(+)  (intracellular)
   Genes: Swol_1015
   KEGG R03191

8. UDP-N-acetylmuramate:NADP+ oxidoreductase (MNXR55988_i), EC 1.1.1.158
   H(+) + UDP-N-acetyl-3-O-(1-carboxylatovinyl)-alpha-D-glucosamine + NADPH <-> NADP(+) + UDP-N-acetyl-alpha-D-muramate  (intracellular)
   Genes: Swol_1015
   KEGG R03192

9. undecaprenyl-diphosphate phosphohydrolase (MNXR56541_i), EC 3.6.1.27
   H2O + Undecaprenyl diphosphate <-> H(+) + ditrans,octacis-undecaprenyl phosphate + phosphate  (intracellular)
   Genes: Swol_1266
   KEGG R05627

10. UDPMurAc(oyl-L-Ala-D-gamma-Glu-L-Lys-D-Ala-D-Ala):undecaprenyl-phosphate phospho-N-acetylmuramoyl-pentapeptide-transferase (MNXR59903_i), EC 2.7.8.13
   undecaprenyldiphosphonato-N-acetylmuramoyl-L-alanyl-D-gamma-glutamyl-L-lysyl-D-alanyl-D-alanine + UMP(2-) <-> UDP-N-acetyl-alpha-D-muramoyl-L-alanyl-gamma-D-glutamyl-L-lysyl-D-alanyl-D-alanine + ditrans,octacis-undecaprenyl phosphate  (intracellular)
   Genes: Swol_0823
   KEGG R05629

11. UDP-N-acetylmuramoyl-L-alanyl-gamma-D-glutamyl-meso-2,6-diaminopimeloyl-D-alanyl-D-alanine:undecaprenyl-phosphate phospho-N-acetylmuramoyl-pentapeptide-transferase (MNXR36199_i), EC 2.7.8.13
   UDP-N-acetylmuramoyl-L-alanyl-D-glutamyl-6-carboxy-L-lysyl-D-alanyl-D-alanine + ditrans,octacis-undecaprenyl phosphate <-> N-acetylmuramoyl-L-alanyl-D-glutamyl-meso-2,6-diaminopimelyl-D-alanyl-D-alanine-diphosphoundecaprenol + UMP(2-)  (intracellular)
   Genes: Swol_0823
   KEGG R05630

12. UDP-N-acetyl-D-glucosamine:undecaprenyl-diphospho-N-acetylmuramoyl-L-alanyl-gamma-D-glutamyl-meso-2,6-diaminopimeloyl-D-alanyl-D-alanine 4-beta-N-acetylglucosaminlytransferase (MNXR55985_i), EC 2.4.1.227
   H(+) + N-acetylmuramoyl-L-alanyl-D-glutamyl-meso-2,6-diaminopimelyl-D-alanyl-D-alanine-diphosphoundecaprenyl-N-acetylglucosamine + UDP <-> N-acetylmuramoyl-L-alanyl-D-glutamyl-meso-2,6-diaminopimelyl-D-alanyl-D-alanine-diphosphoundecaprenol + UDP-N-acetyl-alpha-D-glucosamine(2-)  (intracellular)
   Genes: Swol_0826
   KEGG R05032, R06174

13. Phosphoenolpyruvate:UDP-N-acetyl-D-glucosamine 1-carboxyvinyl-transferase (MNXR55980_i), EC 2.5.1.7
   UDP-N-acetyl-alpha-D-glucosamine(2-) + phosphoenolpyruvate <-> UDP-N-acetyl-3-O-(1-carboxylatovinyl)-alpha-D-glucosamine + phosphate  (intracellular)
   Genes: Swol_0828 or Swol_2377 or Swol_2469
   KEGG R00660

14. UDP-N-acetyl-D-glucosamine:N-acetyl-alpha-D-muramyl(oyl-L-Ala-gamma-D-Glu-L-Lys-D-Ala-D-Ala)-diphosphoundecaprenol 4-beta-N-acetylglucosaminlytransferase (MNXR55984_i), EC 2.4.1.227
   H(+) + undecaprenyldiphosphonato-N-acetyl-(N-acetylglucosaminyl)muramoyl-L-alanyl-gamma-D-glutamyl-L-lysyl-D-alanyl-D-alanine + UDP <-> undecaprenyldiphosphonato-N-acetylmuramoyl-L-alanyl-D-gamma-glutamyl-L-lysyl-D-alanyl-D-alanine + UDP-N-acetyl-alpha-D-glucosamine(2-)  (intracellular)
   Genes: Swol_0826
   KEGG R05662, R06173

15. [poly-N-acetyl-D-glucosaminyl-(1->4)-(N-acetyl-D-muramoylpentapeptide)]-diphosphoundecaprenol:[N-acetyl-D-glucosaminyl-(1->4)-N-acetyl-D-muramoylpentapeptide]-diphosphoundecaprenol polysaccharidetransferase (MNXR59664_i), EC 2.4.1.129
   [GlcNAc-(1->4)-Mur2Ac(oyl-L-Ala-g-D-Glu-A2pm-D-Ala-D-Ala)]n-diphosphoundecaprenol + Undecaprenyl diphosphate <-> [GlcNAc-(1->4)-Mur2Ac(oyl-L-Ala-g-D-Glu-A2pm-D-Ala-D-Ala)]n-diphosphoundecaprenol + N-acetylmuramoyl-L-alanyl-D-glutamyl-meso-2,6-diaminopimelyl-D-alanyl-D-alanine-diphosphoundecaprenyl-N-acetylglucosamine  (intracellular)
   Genes: Swol_0489
   KEGG R04519, R06177